Cardiolipin Biosynthesis CL(18:0/22:5(4Z,7Z,10Z,13Z,16Z)/18:1(9Z)/22:5(4Z,7Z,10Z,13Z,16Z)) (SMP0028298, PW029175)

Organism: Homo sapiens
Category: Metabolic

Description
Cardiolipin (CL) is an important component of the inner mitochondrial membrane where it constitutes about 20% of the total lipid composition. It is essential for the optimal function of numerous enzymes that are involved in mitochondrial energy metabolism. (Wikipedia) Cardiolipin biosynthesis occurs mainly in the mitochondria, but there also exists an alternative synthesis route for CDP-diacylglycerol that takes place in the endoplasmic reticulum. This second route may supplement this pathway. All membrane-localized enzymes are coloured dark green in the image. First, dihydroxyacetone phosphate (or glycerone phosphate) from glycolysis is used by the cytosolic enzyme glycerol-3-phosphate dehydrogenase [NAD(+)] to synthesize sn-glycerol 3-phosphate. Second, the mitochondrial outer membrane enzyme glycerol-3-phosphate acyltransferase esterifies an acyl-group to the sn-1 position of sn-glycerol 3-phosphate to form 1-acyl-sn-glycerol 3-phosphate (lysophosphatidic acid or LPA). Third, the enzyme 1-acyl-sn-glycerol-3-phosphate acyltransferase converts LPA into phosphatidic acid (PA or 1,2-diacyl-sn-glycerol 3-phosphate) by esterifying an acyl-group to the sn-2 position of the glycerol backbone. PA is then transferred to the inner mitochondrial membrane to continue cardiolipin synthesis. Fourth, magnesium-dependent phosphatidate cytidylyltransferase catalyzes the conversion of PA into CDP-diacylglycerol. Fifth, CDP-diacylglycerol--glycerol-3-phosphate 3-phosphatidyltransferase synthesizes phosphatidylglycerophosphate (PGP). Sixth, phosphatidylglycerophosphatase and protein-tyrosine phosphatase dephosphorylates PGP to form phosphatidylglycerol (PG). Last, cardiolipin synthase catalyzes the synthesis of cardiolipin by transferring a phosphatidyl group from a second CDP-diacylglycerol to PG. It requires a divalent metal cation cofactor.

Proteins
Phosphatidate cytidylyltransferase 2 (CDS2, O95674); Cardiolipin synthase (CRLS1, Q9UJA2); CDP-diacylglycerol--glycerol-3-phosphate 3-phosphatidyltransferase, mitochondrial (PGS1, Q32NB8); Glycerol-3-phosphate acyltransferase 1, mitochondrial (GPAM, Q9HCL2); Glycerol-3-phosphate dehydrogenase [NAD(+)], cytoplasmic (GPD1, P21695); Phosphatidylglycerophosphatase and protein-tyrosine phosphatase 1 (PTPMT1, Q8WUK0); 1-acyl-sn-glycerol-3-phosphate acyltransferase epsilon (AGPAT5, Q9NUQ2)

Metabolites
CDP-DG(18:0/22:5(4Z,7Z,10Z,13Z,16Z)); CDP-DG(18:1(9Z)/22:5(4Z,7Z,10Z,13Z,16Z)); CL(18:0/22:5(4Z,7Z,10Z,13Z,16Z)/18:1(9Z)/22:5(4Z,7Z,10Z,13Z,16Z)); Coenzyme A; Cytidine monophosphate; Cytidine triphosphate; Dihydroxyacetone phosphate; Glycerol 3-phosphate; Hydrogen Ion; LPA(18:0/0:0); NAD; NADH; Osbondoyl-CoA; PA(18:0/22:5(4Z,7Z,10Z,13Z,16Z)); PG(18:0/22:5(4Z,7Z,10Z,13Z,16Z)); PGP(18:0/22:5(4Z,7Z,10Z,13Z,16Z)); Phosphate; Pyrophosphate; Stearoyl-CoA; Water

Steps
1. NADH + Dihydroxyacetone phosphate + Hydrogen Ion => NAD + Glycerol 3-phosphate; catalyst: Glycerol-3-phosphate dehydrogenase [NAD(+)], cytoplasmic (GPD1)
2. Stearoyl-CoA + Glycerol 3-phosphate => Coenzyme A + LPA(18:0/0:0); catalyst: Glycerol-3-phosphate acyltransferase 1, mitochondrial (GPAM)
3. Osbondoyl-CoA + LPA(18:0/0:0) => Coenzyme A + PA(18:0/22:5(4Z,7Z,10Z,13Z,16Z)); catalyst: 1-acyl-sn-glycerol-3-phosphate acyltransferase epsilon (AGPAT5)
4. Cytidine triphosphate + PA(18:0/22:5(4Z,7Z,10Z,13Z,16Z)) => CDP-DG(18:0/22:5(4Z,7Z,10Z,13Z,16Z)) + Pyrophosphate; catalyst: Phosphatidate cytidylyltransferase 2 (CDS2); EC 2.7.7.41
5. CDP-DG(18:0/22:5(4Z,7Z,10Z,13Z,16Z)) + Glycerol 3-phosphate => Cytidine monophosphate + PGP(18:0/22:5(4Z,7Z,10Z,13Z,16Z)); catalyst: CDP-diacylglycerol--glycerol-3-phosphate 3-phosphatidyltransferase, mitochondrial (PGS1); EC 2.7.8.5
6. Water + PGP(18:0/22:5(4Z,7Z,10Z,13Z,16Z)) => PG(18:0/22:5(4Z,7Z,10Z,13Z,16Z)) + Phosphate; catalyst: Phosphatidylglycerophosphatase and protein-tyrosine phosphatase 1 (PTPMT1)
7. PG(18:0/22:5(4Z,7Z,10Z,13Z,16Z)) + CDP-DG(18:1(9Z)/22:5(4Z,7Z,10Z,13Z,16Z)) => Cytidine monophosphate + CL(18:0/22:5(4Z,7Z,10Z,13Z,16Z)/18:1(9Z)/22:5(4Z,7Z,10Z,13Z,16Z)); catalyst: Cardiolipin synthase (CRLS1)

Linked pathways
Glycolysis via Dihydroxyacetone phosphate

References
PMID 16678169, PMID 21173190, PMID 22409430, PMID 18238778, PMID 16460752, PMID 24549054, PMID 7772607, PMID 14702039, PMID 17974005